Glycine and Serine Metabolism in Bifidobacterium longum DJO10A
Subsystem of Bifidobacterium longum DJO10A (maitevs/proyecto_redes), a genome-scale metabolic model of Bifidobacterium longum DJO10A. It holds 3 reactions and 3 genes.
The model file names no subsystems; reactions are grouped by the subsystem or pathway that their identifiers have in BiGG, VMH, KEGG or MetaCyc, so a group may be only a fragment of its pathway.

- 3-phosphonatooxypyruvate(3-) + L-glutamate => 2-Oxoglutarate + O-Phospho-L-serine in the cytosol. Phosphoserine Transaminase (EC 2.6.1.52), encoded by 6666666.58915.peg.1844.
- H2O + O-Phospho-L-serine => phosphate + L-serine in the cytosol. Phosphoserine Phosphatase (L-Serine) (EC 3.1.3.3), encoded by 6666666.58915.peg.2027.
- L-serine + 5,6,7,8-Tetrahydrofolate <=> Glycine + H2O + 5,10-Methylenetetrahydrofolate in the cytosol. Glycine Hydroxymethyltransferase, Reversible (EC 2.1.2.1), encoded by 6666666.58915.peg.820.

Genes: 6666666.58915.peg.820, 6666666.58915.peg.1844, 6666666.58915.peg.2027